Path2Models BMID000000141888: Purine metabolism
Organism: Acidimicrobium ferrooxidans (strain DSM 10331 / JCM 15462 / NBRC 103882 / ICP)
69 reactions and 74 genes.
The model assigns no subsystems; reactions are grouped by the KEGG pathway of their KEGG reaction, so a group may be only a fragment of its pathway. Arrows are two-way because the pipeline did not curate directions.

reaction | equation | compartment | EC | gene rule | PMID
ATP:pyruvate 2-O-phosphotransferase | pyruvate + ATP <=> H(+) + ADP + phosphoenolpyruvate | intracellular | 2.7.1.40 | Afer_1114 or Afer_0765 or MetaCyc_GHMR_1134_MONOMER | -
GTP:pyruvate 2-O-phosphotransferase | H(+) + pyruvate + GTP <=> H(+) + GDP(2-) + phosphoenolpyruvate | intracellular | 2.7.1.40 | Afer_1114 or Afer_0765 | -
2'-Deoxyguanosine 5'-diphosphate:oxidized-thioredoxin 2'-oxidoreductase | thioredoxin + GDP(2-) <=> thioredoxin disulfide + H2O + dGDP | intracellular | 1.17.4.1 | Afer_1025 | -
ATP:dGMP phosphotransferase | dGDP + ADP <=> ATP + dGMP(2-) | intracellular | 2.7.4.12, 2.7.4.8 | Afer_1695 | -
2'-Deoxyguanosine 5'-triphosphate diphosphohydrolase | H2O + dGTP(3-) <=> H(+) + diphosphate(3-) + dGMP(2-) | intracellular | 3.5.4.25, 3.6.1.-, 3.6.1.19, 3.6.1.23, 3.6.1.55, 3.6.1.56 | Afer_1750 | -
5-phosphoribosylamine:diphosphate phospho-alpha-D-ribosyltransferase (glutamate-amidating) | H2O + L-glutamine zwitterion + 5-phosphoribosyl diphosphate <=> diphosphate(3-) + 5-phosphonato-D-ribosylaminium(1-) + L-glutamate | intracellular | 2.4.2.14 | Afer_1942 or MetaCyc_GHMR_1990_MONOMER | -
Xanthosine-5'-phosphate:L-glutamine amido-ligase (AMP-forming) | H2O + 5'-xanthylate(2-) + ATP + L-glutamine zwitterion <=> 2 H(+) + diphosphate(3-) + GMP(3-) + AMP + L-glutamate | intracellular | 6.3.4.1, 6.3.5.2 | Afer_0460 or MetaCyc_GHMR_473_MONOMER | -
5'-Phosphoribosylformylglycinamide:L-glutamine amido-ligase (ADP-forming) | H2O + ATP + L-glutamine zwitterion + N(2)-formyl-N(1)-(5-phospho-D-ribosyl)glycinamide(2-) <=> H(+) + 2-(Formamido)-N1-(5-prime-phosphoribosyl)acetamidine + ADP + L-glutamate + phosphate | intracellular | 6.3.5.3 | Afer_1952 or Afer_1953 or Afer_1954 or MetaCyc_GHMR_2002_MONOMER or MetaCyc_GHMR_2000_MONOMER or MetaCyc_GHMR_2001_MONOMER | -
2-(Formamido)-N1-(5-phosphoribosyl)acetamidine cyclo-ligase (ADP-forming) | H(+) + ATP + 2-(Formamido)-N1-(5-prime-phosphoribosyl)acetamidine <=> H(+) + 5-amino-1-(5-phosphonato-D-ribosyl)imidazol-3-ium + ADP + phosphate | intracellular | 6.3.3.1 | Afer_1943 or MetaCyc_GHMR_1991_MONOMER | -
5-amino-1-(5-phospho-D-ribosyl)imidazole:carbon-dioxide ligase (ADP-forming) | 2 H(+) + 5-carboxylatoamino-1-(5-O-phosphonato-D-ribosyl)imidazole(3-) + ADP + phosphate <=> ATP + 5-amino-1-(5-phosphonato-D-ribosyl)imidazol-3-ium + bicarbonate | intracellular | 6.3.4.18 | Afer_1474 or MetaCyc_GHMR_1506_MONOMER | -
1-(5-phospho-D-ribosyl)-5-amino-4-imidazolecarboxylate carboxy-lyase | 2 H(+) + 5-amino-1-(5-phosphonato-D-ribosyl)imidazole-4-carboxylate <=> CO(2) + 5-amino-1-(5-phosphonato-D-ribosyl)imidazol-3-ium | intracellular | 4.1.1.21 | MetaCyc_GHMR_1506_MONOMER or MetaCyc_GHMR_1507_MONOMER | -
Xanthosine-5'-phosphate:ammonia ligase (AMP-forming) | 2 H(+) + diphosphate(3-) + GMP(3-) + AMP <=> NH4(+) + 5'-xanthylate(2-) + ATP | intracellular | 6.3.4.1, 6.3.5.2 | Afer_0460 or MetaCyc_GHMR_473_MONOMER | -
Adenine aminohydrolase | H(+) + adenine + H2O <=> NH4(+) + hypoxanthine | intracellular | 3.5.4.2 | Afer_0084 or MetaCyc_GHMR_86_MONOMER | -
IMP:diphosphate phospho-D-ribosyltransferase | hypoxanthine + 5-phosphoribosyl diphosphate <=> diphosphate(3-) + IMP(2-) | intracellular | 2.4.2.8 | Afer_1913 or MetaCyc_GHMR_1957_MONOMER | -
IMP:L-aspartate ligase (GDP-forming) | H(+) + IMP(2-) + L-aspartate(1-) + GTP <=> 2 H(+) + GDP(2-) + N(6)-(1,2-dicarboxylatoethyl)-AMP(4-) + phosphate | intracellular | 6.3.4.4 | Afer_1958 or MetaCyc_GHMR_2006_MONOMER | -
N6-(1,2-dicarboxyethyl)AMP AMP-lyase (fumarate-forming) | AMP + fumarate(2-) <=> N(6)-(1,2-dicarboxylatoethyl)-AMP(4-) | intracellular | 4.3.2.2 | Afer_1956 or MetaCyc_GHMR_2004_MONOMER | -
ATP:GMP phosphotransferase | H(+) + GMP(3-) + ATP <=> GDP(2-) + ADP | intracellular | 2.7.4.8 | Afer_1695 or MetaCyc_GHMR_1735_MONOMER | -
polyribonucleotide:phosphate guanylyltransferase | A 3'-phosphopolynucleotide + phosphate <=> GDP(2-) + A 3'-phosphopolynucleotide | intracellular | 2.7.7.8 | Afer_0643 | -
polyribonucleotide:phosphate adenylyltransferase | A 3'-phosphopolynucleotide + phosphate <=> A 3'-phosphopolynucleotide + ADP | intracellular | 2.7.7.8 | Afer_0643 | -
ATP:polynucleotide adenylyltransferase | ATP + A 3'-phosphopolynucleotide <=> diphosphate(3-) + A 3'-phosphopolynucleotide | intracellular | 2.7.7.19, 2.7.7.48, 2.7.7.6 | Afer_0391 or Afer_0392 or Afer_0426 or Afer_1694 | -
GTP:RNA guanylyltransferase (DNA-directed) | A 3'-phosphopolynucleotide + GTP <=> diphosphate(3-) + A 3'-phosphopolynucleotide | intracellular | 2.7.7.48, 2.7.7.6 | Afer_0391 or Afer_0392 or Afer_0426 or Afer_1694 | -
Deoxyadenosine 5'-triphosphate:DNA deoxynucleotidyltransferase (DNA-directed) | diphosphate(3-) + DNA <=> dATP + DNA | intracellular | 2.7.7.7 | Afer_0002 or Afer_0102 or Afer_1080 or Afer_1303 or Afer_1467 or Afer_1638 | -
ATP:dADP phosphotransferase | ATP + dADP <=> dATP + ADP | intracellular | 2.7.4.6 | Afer_0765 or Afer_1114 or MetaCyc_GHMR_777_MONOMER | -
dATP:pyruvate 2-O-phosphotransferase | pyruvate + dATP <=> H(+) + dADP + phosphoenolpyruvate | intracellular | 2.7.1.40 | Afer_1114 or Afer_0765 | -
2'-Deoxyadenosine 5'-diphosphate:oxidized-thioredoxin 2'-oxidoreductase | thioredoxin + ADP <=> thioredoxin disulfide + H2O + dADP | intracellular | 1.17.4.1 | Afer_1025 or MetaCyc_GHMR_1039_MONOMER | -
ATP:dAMP phosphotransferase | dADP + ADP <=> ATP + dAMP | intracellular | 2.7.4.11, 2.7.4.3 | Afer_0419 | -
dGTP:pyruvate 2-O-phosphotransferase | pyruvate + dGTP(3-) <=> H(+) + dGDP + phosphoenolpyruvate | intracellular | 2.7.1.40 | Afer_1114 or Afer_0765 | -
ATP:dGDP phosphotransferase | H(+) + ATP + dGDP <=> dGTP(3-) + ADP | intracellular | 2.7.4.6 | Afer_0765 or Afer_1114 or MetaCyc_GHMR_777_MONOMER | -
Deoxyguanosine 5'-triphosphate:DNA deoxynucleotidyltransferase (DNA-directed) | diphosphate(3-) + DNA <=> dGTP(3-) + DNA | intracellular | 2.7.7.7 | Afer_0002 or Afer_0102 or Afer_1080 or Afer_1303 or Afer_1467 or Afer_1638 | -
dGTP triphosphohydrolase | H2O + dGTP(3-) <=> H(+) + triphosphate(4-) + 2'-deoxyguanosine | intracellular | 3.1.5.1 | Afer_1364 | -
Deoxyguanosine:orthophosphate ribosyltransferase | guanine + 2-deoxy-alpha-D-ribose 1-phosphate(2-) <=> 2'-deoxyguanosine + phosphate | intracellular | 2.4.2.1, 2.4.2.4 | - | -
XMP:pyrophosphate phosphoribosyltransferase | 9H-xanthine + 5-phosphoribosyl diphosphate <=> diphosphate(3-) + 5'-xanthylate(2-) | intracellular | 2.4.2.22, 2.4.2.8 | Afer_1913 | -
GMP:diphosphate 5-phospho-alpha-D-ribosyltransferase | guanine + 5-phosphoribosyl diphosphate <=> diphosphate(3-) + GMP(3-) | intracellular | 2.4.2.22, 2.4.2.7, 2.4.2.8 | Afer_1913 or MetaCyc_GHMR_1957_MONOMER | -
GTP diphosphohydrolase (diphosphate-forming) | H2O + GTP <=> H(+) + diphosphate(3-) + GMP(3-) | intracellular | 3.5.4.25, 3.6.1.19, 3.6.1.55, 3.6.1.8, 3.6.1.9 | Afer_1750 | -
Inosine 5'-triphosphate pyrophosphohydrolase | H2O + ITP(3-) <=> H(+) + diphosphate(3-) + IMP(2-) | intracellular | 3.6.1.-, 3.6.1.19, 3.6.1.8 | Afer_1750 | -
IMP:NAD+ oxidoreductase | H(+) + NADH(2-) + 5'-xanthylate(2-) <=> IMP(2-) + H2O + NAD(+) | intracellular | 1.1.1.205 | Afer_0459 or MetaCyc_GHMR_472_MONOMER | -
IMP 1,2-hydrolase (decyclizing) | IMP(2-) + H2O <=> 5-formamido-1-(5-phospho-D-ribosyl)imidazole-4-carboxamide(2-) | intracellular | 2.1.2.3, 3.5.4.10 | Afer_0322 or MetaCyc_GHMR_331_MONOMER | -
10-Formyltetrahydrofolate:5'-phosphoribosyl-5-amino-4-imidazolecarboxamide formyltransferase | 10-formyltetrahydrofolate(2-) + 5-amino-1-(5-phospho-D-ribosyl)imidazole-4-carboxamide(2-) <=> 5-formamido-1-(5-phospho-D-ribosyl)imidazole-4-carboxamide(2-) + (6S)-5,6,7,8-tetrahydrofolate | intracellular | 2.1.2.3 | Afer_0322 or Afer_0321 or MetaCyc_GHMR_331_MONOMER | -
5-formaminoimidazole-4-carboxamide-1-beta-D-ribofuranosyl 5'-monophosphate synthetase | ATP + 5-amino-1-(5-phospho-D-ribosyl)imidazole-4-carboxamide(2-) + formate <=> 5-formamido-1-(5-phospho-D-ribosyl)imidazole-4-carboxamide(2-) + ADP + phosphate | intracellular | 6.3.4.- | Afer_0322 | -
10-Formyltetrahydrofolate:5'-phosphoribosylglycinamide formyltransferase | H(+) + N(2)-formyl-N(1)-(5-phospho-D-ribosyl)glycinamide(2-) + (6S)-5,6,7,8-tetrahydrofolate <=> 10-formyltetrahydrofolate(2-) + N(1)-(5-phospho-D-ribosyl)glycinamide(1-) | intracellular | 2.1.2.2 | Afer_0321 or Afer_0322 or MetaCyc_GHMR_330_MONOMER | -
5-Phospho-D-ribosylamine:glycine ligase (ADP-forming) | H(+) + N(1)-(5-phospho-D-ribosyl)glycinamide(1-) + ADP + phosphate <=> glycine + ATP + 5-phosphonato-D-ribosylaminium(1-) | intracellular | 6.3.4.13 | Afer_1957 or MetaCyc_GHMR_2005_MONOMER | -
5-Formiminotetrahydrofolate:glycine N-formiminotransferase | glycine + 5-formimidoyltetrahydrofolate(2-) <=> N-formimidoylglycine zwitterion + (6S)-5,6,7,8-tetrahydrofolate | intracellular | 2.1.2.4 | Afer_0329 | -
5'-Inosinate phosphoribohydrolase | hypoxanthine + D-ribose 5-phosphate <=> IMP(2-) + H2O | intracellular | 3.2.2.12 | Afer_1913 | -
XTP pyrophosphohydrolase | H(+) + diphosphate(3-) + 5'-xanthylate(2-) <=> XTP(3-) + H2O | intracellular | 3.6.1.-, 3.6.1.19 | Afer_1750 | -
2'-Deoxyinosine-5'-triphosphate pyrophosphohydrolase | dITP + H2O <=> H(+) + diphosphate(3-) + dIMP | intracellular | 3.6.1.-, 3.6.1.19 | Afer_1750 | -
guanosine-3',5'-bis(diphosphate) 3'-diphosphohydrolase | H(+) + guanosine 3',5'-bis(diphosphate) + H2O <=> diphosphate(3-) + GDP(2-) | intracellular | 3.1.7.2 | MetaCyc_GHMR_961_MONOMER | -
ATP:GDP phosphotransferase | H(+) + GTP + ADP <=> ATP + GDP(2-) | intracellular | 2.7.4.6, 2.7.4.8 | Afer_0765 or Afer_1114 or MetaCyc_GHMR_777_MONOMER | -
ATP diphosphate-lyase (cyclizing; 3',5'-cyclic-AMP-forming) | ATP <=> diphosphate(3-) + 3',5'-cyclic AMP(1-) | intracellular | 4.6.1.1 | MetaCyc_GHMR_1019_MONOMER | -
AMP:diphosphate phospho-D-ribosyltransferase | adenine + 5-phosphoribosyl diphosphate <=> diphosphate(3-) + AMP | intracellular | 2.4.2.7, 2.4.2.8 | - | -
ATP:sulfate adenylyltransferase | H(+) + ATP + sulfate <=> diphosphate(3-) + adenosine 5'-phosphosulfate | intracellular | 2.7.7.4 | MetaCyc_GHMR_409_MONOMER | -
ATP:adenylylsulfate 3'-phosphotransferase | H(+) + 3'-phosphoadenosine-5'-phosphosulfate + ADP <=> adenosine 5'-phosphosulfate + ATP | intracellular | 2.7.1.25 | MetaCyc_GHMR_409_MONOMER | -
Deoxyinosine:orthophosphate ribosyltransferase | hypoxanthine + 2-deoxy-alpha-D-ribose 1-phosphate(2-) <=> phosphate + 2'-deoxyinosine | intracellular | 2.4.2.1, 2.4.2.4 | - | -
Deoxyadenosine aminohydrolase | H(+) + H2O + 2'-deoxyadenosine <=> NH4(+) + 2'-deoxyinosine | intracellular | 3.5.4.17, 3.5.4.4 | MetaCyc_GHMR_802_MONOMER | -
Adenosine aminohydrolase | H(+) + H2O + adenosine <=> NH4(+) + inosine | intracellular | 3.5.4.4 | MetaCyc_GHMR_802_MONOMER | -
ATP:D-ribose-5-phosphate diphosphotransferase | H(+) + AMP + 5-phosphoribosyl diphosphate <=> ATP + D-ribose 5-phosphate | intracellular | 2.7.6.1 | Afer_1597 or MetaCyc_GHMR_1637_MONOMER | -
ADP-ribose ribophosphohydrolase | H2O + ADP-D-ribose <=> 2 H(+) + AMP + D-ribose 5-phosphate | intracellular | 3.6.1.-, 3.6.1.13, 3.6.1.21, 3.6.1.53 | Afer_1134 | -
1-(5'-Phosphoribosyl)-5-amino-4-(N-succinocarboxamide)-imidazole AMP-lyase | (2S)-2-[5-amino-1-(5-O-phosphonato-beta-D-ribosyl)imidazole-4-carboxamido]succinate <=> 5-amino-1-(5-phospho-D-ribosyl)imidazole-4-carboxamide(2-) + fumarate(2-) | intracellular | 4.3.2.2 | Afer_1956 or MetaCyc_GHMR_2004_MONOMER | -
1-(5-Phosphoribosyl)-5-amino-4-carboxyimidazole:L-aspartate ligase (ADP-forming) | H(+) + (2S)-2-[5-amino-1-(5-O-phosphonato-beta-D-ribosyl)imidazole-4-carboxamido]succinate + ADP + phosphate <=> ATP + L-aspartate(1-) + 5-amino-1-(5-phosphonato-D-ribosyl)imidazole-4-carboxylate | intracellular | 6.3.2.6 | Afer_1955 or MetaCyc_GHMR_2003_MONOMER | -
5-carboxyamino-1-(5-phospho-D-ribosyl)imidazole carboxymutase | 5-amino-1-(5-phosphonato-D-ribosyl)imidazole-4-carboxylate <=> 5-carboxylatoamino-1-(5-O-phosphonato-D-ribosyl)imidazole(3-) | intracellular | 5.4.99.18 | Afer_1475 or MetaCyc_GHMR_1507_MONOMER | -
ATP:ADP phosphatransferase | ATP + ADP <=> ATP + ADP | intracellular | 2.4.2.12, 2.7.4.6, 3.6.4.10 | Afer_0765 or Afer_1114 | -
ATP:AMP phosphotransferase | AMP + ATP <=> 2 ADP | intracellular | 2.7.4.3 | Afer_0419 or MetaCyc_GHMR_432_MONOMER | -
ATP:IDP phosphotransferase | H(+) + ATP + IDP <=> ITP(3-) + ADP | intracellular | 2.7.4.6 | Afer_0765 | -
guanosine 3'-diphosphate 5'-triphosphate 5'-phosphohydrolase | 2 H(+) + guanosine 3',5'-bis(diphosphate) + phosphate <=> H(+) + guanosine 3'-diphosphate 5'-triphosphate + H2O | intracellular | 3.6.1.11, 3.6.1.40 | Afer_1006 or MetaCyc_GHMR_1020_MONOMER | -
ATP:GTP 3'-diphosphotransferase | H(+) + AMP + guanosine 3'-diphosphate 5'-triphosphate <=> ATP + GTP | intracellular | 2.7.6.5 | Afer_0947 or MetaCyc_GHMR_961_MONOMER | -
ATP:dIDP phosphotransferase | dIDP + ATP <=> dITP + ADP | intracellular | 2.7.4.6 | Afer_0765 | -
ATP phosphohydrolase | H2O + ATP <=> H(+) + ADP + phosphate | intracellular | 3.6.3.6 | MetaCyc_GHMR_1646_MONOMER or MetaCyc_GHMR_456_MONOMER or MetaCyc_GHMR_1125_MONOMER or MetaCyc_GHMR_581_MONOMER or MetaCyc_GHMR_795_MONOMER or MetaCyc_GHMR_1607_MONOMER | -
Adenosine:phosphate alpha-D-ribosyltransferase | adenosine + phosphate <=> adenine + alpha-D-ribose 1-phosphate(2-) | intracellular | 2.4.2.1, 2.4.2.28 | - | -
Deoxyadenosine:orthophosphate ribosyltransferase | adenine + 2-deoxy-alpha-D-ribose 1-phosphate(2-) <=> 2'-deoxyadenosine + phosphate | intracellular | 2.4.2.1, 2.4.2.4 | - | -
guanosine:phosphate alpha-D-ribosyltransferase | guanine + alpha-D-ribose 1-phosphate(2-) <=> guanosine + phosphate | intracellular | 2.4.2.1, 2.4.2.15 | - | -

Genes: Afer_1114, Afer_0765, MetaCyc_GHMR_1134_MONOMER, Afer_1597, MetaCyc_GHMR_1637_MONOMER, Afer_1025, Afer_1942, MetaCyc_GHMR_1990_MONOMER, Afer_1957, MetaCyc_GHMR_2005_MONOMER, Afer_0321, Afer_0322, MetaCyc_GHMR_330_MONOMER, Afer_1943, MetaCyc_GHMR_1991_MONOMER, MetaCyc_GHMR_331_MONOMER, Afer_1956, MetaCyc_GHMR_2004_MONOMER, Afer_1955, MetaCyc_GHMR_2003_MONOMER, Afer_0643, Afer_0391, Afer_0392, Afer_0426, Afer_1694, Afer_0002, Afer_0102, Afer_1080, Afer_1303, Afer_1467, Afer_1638, MetaCyc_GHMR_777_MONOMER, MetaCyc_GHMR_1039_MONOMER, Afer_0419, MetaCyc_GHMR_432_MONOMER, Afer_1958, MetaCyc_GHMR_2006_MONOMER, Afer_0084, MetaCyc_GHMR_86_MONOMER, Afer_0459, MetaCyc_GHMR_472_MONOMER, Afer_0460, MetaCyc_GHMR_473_MONOMER, Afer_1913, MetaCyc_GHMR_1957_MONOMER, Afer_1695, MetaCyc_GHMR_1735_MONOMER, Afer_1006, MetaCyc_GHMR_1020_MONOMER, Afer_0947, MetaCyc_GHMR_961_MONOMER, Afer_1952, Afer_1953, Afer_1954, MetaCyc_GHMR_2002_MONOMER, MetaCyc_GHMR_2000_MONOMER, MetaCyc_GHMR_2001_MONOMER, Afer_1750, Afer_1364, Afer_1134, Afer_1474, MetaCyc_GHMR_1506_MONOMER, Afer_1475, MetaCyc_GHMR_1507_MONOMER, Afer_0329, MetaCyc_GHMR_409_MONOMER, MetaCyc_GHMR_1646_MONOMER, MetaCyc_GHMR_456_MONOMER, MetaCyc_GHMR_1125_MONOMER, MetaCyc_GHMR_581_MONOMER, MetaCyc_GHMR_795_MONOMER, MetaCyc_GHMR_1607_MONOMER, MetaCyc_GHMR_1019_MONOMER, MetaCyc_GHMR_802_MONOMER